# Cardiolipin Biosynthesis CL(13:0/13:0/18:2(9Z,11Z)/i-21:0) (SMP0303183)

Organism: Mus musculus
Category: Metabolite Pathway / Metabolic

## Description
Cardiolipin (CL) is an important component of the inner mitochondrial membrane where it constitutes about 20% of the total lipid composition. It is essential for the optimal function of numerous enzymes that are involved in mitochondrial energy metabolism (Wikipedia). Cardiolipin biosynthesis occurs mainly in the mitochondria, but there also exists an alternative synthesis route for CDP-diacylglycerol that takes place in the endoplasmic reticulum. This second route may supplement this pathway. All membrane-localized enzymes are coloured dark green in the image. First, dihydroxyacetone phosphate (or glycerone phosphate) from glycolysis is used by the cytosolic enzyme glycerol-3-phosphate dehydrogenase [NAD(+)] to synthesize sn-glycerol 3-phosphate. Second, the mitochondrial outer membrane enzyme glycerol-3-phosphate acyltransferase esterifies an acyl-group to the sn-1 position of sn-glycerol 3-phosphate to form 1-acyl-sn-glycerol 3-phosphate (lysophosphatidic acid or LPA). Third, the enzyme 1-acyl-sn-glycerol-3-phosphate acyltransferase converts LPA into phosphatidic acid (PA or 1,2-diacyl-sn-glycerol 3-phosphate) by esterifying an acyl-group to the sn-2 position of the glycerol backbone. PA is then transferred to the inner mitochondrial membrane to continue cardiolipin synthesis. Fourth, magnesium-dependent phosphatidate cytidylyltransferase catalyzes the conversion of PA into CDP-diacylglycerol. Fifth, CDP-diacylglycerol--glycerol-3-phosphate 3-phosphatidyltransferase synthesizes phosphatidylglycerophosphate (PGP). Sixth, phosphatidylglycerophosphatase and protein-tyrosine phosphatase dephosphorylates PGP to form phosphatidylglycerol (PG). Last, cardiolipin synthase catalyzes the synthesis of cardiolipin by transferring a phosphatidyl group from a second CDP-diacylglycerol to PG. It requires a divalent metal cation cofactor.

## Reactions among these elements
1. Dihydroxyacetone phosphate + NADH => Glycerol 3-phosphate + NAD; catalysed by Glycerol-3-phosphate dehydrogenase [NAD(+)], cytoplasmic (Gpd1)

## Proteins
Glycerol-3-phosphate dehydrogenase [NAD(+)], cytoplasmic (Gpd1, P13707); Glycerol-3-phosphate dehydrogenase [NAD(+)], cytoplasmic (Gpd1, Q5DTS5); 1-Acyl-sn-glycerol-3-phosphate acyltransferase epsilon (Agpat5, Q9D1E8); 1-acyl-sn-glycerol-3-phosphate acyltransferase epsilon (Agpat5, Q8CGN6); Phosphatidate cytidylyltransferase 2 (Cds2, Q99L43); Phosphatidate cytidylyltransferase 2 (Cds2, Q6NSU1); CDP-diacylglycerol--glycerol-3-phosphate 3-phosphatidyltransferase, mitochondrial (Pgs1, Q8BHF7); CDP-diacylglycerol--glycerol-3-phosphate 3-phosphatidyltransferase, mitochondrial (Pgs1, Q8R4R7); Phosphatidylglycerophosphatase and protein-tyrosine phosphatase 1 (Ptpmt1, Q66GT5); Phosphatidylglycerophosphatase and protein-tyrosine phosphatase 1 (Ptpmt1, Q9D622); Glycerol-3-phosphate acyltransferase; Cardiolipin synthase

## Genes in the diagram
Gpam, Crls1

## Metabolites
CDP-DG(18:2(9Z,11Z)/i-21:0); Coenzyme A; Cytidine monophosphate; Cytidine triphosphate; Dihydroxyacetone phosphate; Glycerol 3-phosphate; Hydrogen Ion; NAD; NADH; PG(16:0/16:0); Phosphate; Pyrophosphate; Tridecanoyl-CoA; Water

## References
PMID 3027100, PMID 3755721, PMID 3015943, PMID 1721057, PMID 16682971, PMID 16141072